Lactobacillus parabuchneri strain FAM23167 (Tjmoutinho/Lactobacillus): Starch and sucrose metabolism
Organism: Lentilactobacillus parabuchneri
9 reactions and 9 genes.
The model file names no subsystems; reactions are grouped by the subsystem or pathway that their identifiers have in BiGG, VMH, KEGG or MetaCyc, so a group may be only a fragment of its pathway.

- Phosphate + TRHL <-> D-Glucose + beta-D-Glucose 1-phosphate in the cytosol. alpha,alpha-Trehalose:orthophosphate beta-D-glucosyltransferase (EC 2.4.1.64), encoded by 152331_._27_._peg_._1098.
- Phosphate + Maltose <-> D-Glucose + beta-D-Glucose 1-phosphate in the cytosol. Maltose:phosphate 1-beta-D-glucosyltransferase (EC 2.4.1.8), encoded by 152331_._27_._peg_._1098.
- H2O + Amylotriose <-> D-Glucose + Maltose in the cytosol. Maltodextrin glucosidase (maltotriose) (EC 2.4.1.8, 3.2.1.20), encoded by 152331_._27_._peg_._1524.
- H2O + TRHL <-> 2 D-Glucose in the cytosol. alpha,alpha-Trehalose glucohydrolase (EC 3.2.1.28), encoded by 152331_._27_._peg_._1505 or 152331_._27_._peg_._706.
- H2O + Maltose -> 2 D-Glucose in the cytosol. maltose glucohydrolase (EC 3.2.1.20), encoded by 152331_._27_._peg_._1524 or (152331_._27_._peg_._1499 or 152331_._27_._peg_._924).
- beta-D-Glucose 1-phosphate <-> beta-D-Glucose 6-phosphate in the cytosol. beta-D-Glucose 1-phosphate 1,6-phosphomutase (EC 5.4.2.6), encoded by 152331_._27_._peg_._2048 or 152331_._27_._peg_._2048.
- H2O + CELB -> 2 beta-D-Glucose in the cytosol. cellobiose glucohydrolase (EC 3.2.1.21), encoded by 152331_._27_._peg_._990.
- H2O + CELB -> 2 D-Glucose in the cytosol. cellobiose glucohydrolase (EC 3.2.1.21, 3.2.1.74), encoded by 152331_._27_._peg_._990.
- Phosphate + Sucrose <-> D-Fructose + Glucose-1-phosphate in the cytosol. sucrose:phosphate alpha-D-glucosyltransferase (EC 2.4.1.7), encoded by 152331_._27_._peg_._1498.

Genes: 152331_._27_._peg_._1524, 152331_._27_._peg_._1499, 152331_._27_._peg_._924, 152331_._27_._peg_._1098, 152331_._27_._peg_._990, 152331_._27_._peg_._2048, 152331_._27_._peg_._1505, 152331_._27_._peg_._706, 152331_._27_._peg_._1498